One subsystem of AGORA2 Actinobacillus pleuropneumoniae serovar 4 str M62, a genome-scale metabolic model of Actinobacillus pleuropneumoniae serovar 4 str M62, version 2.01: 17 reactions and 27 genes.

- N-acetylneuraminate => N-acetyl-D-mannosamine + Pyruvate in the cytosol. N-Acetylneuraminate lyase (EC 4.1.3.3), encoded by (WP_005605800.1 or APPSER4_RS08920) or (APPSER4_RS08920 or WP_005605800.1).
- N-acetyl-D-mannosamine + ATP => N-acetyl-D-mannosamine 6-phosphate(2-) + ADP + H+ in the cytosol. N-Acetyl-D-Mannosamine Kinase (EC 2.7.1.60), encoded by DRF63_RS09590 [WP_005599264.1] or APPSER4_RS08915 or DRF63_RS03765 [WP_005597069.1].
- N-acetyl-D-mannosamine 6-phosphate(2-) <=> N-acetyl-D-glucosamine 6-phosphate(2-) in the cytosol. N-acetylmannosamine 6-phosphate epimerase (EC 5.1.3.9), encoded by WP_005605797.1 or APPSER4_RS08910.
- N-acetyl-D-glucosamine 6-phosphate(2-) + H2O => Acetate + D-Glucosamine 6-phosphate in the cytosol. N-Acetylglucosamine-6-Phosphate Deacetylase (EC 3.5.1.25), encoded by nagA [WP_005599269.1] or APPSER4_RS08930.
- D-Glucosamine 6-phosphate + H2O => D-Fructose 6-phosphate + Ammonium in the cytosol. Glucosamine-6-Phosphate Deaminase (EC 3.5.99.6), encoded by APPSER4_RS08925 or nagB [WP_005599267.1].
- D-Fructose 6-phosphate + L-glutamine => D-Glucosamine 6-phosphate + L-glutamate in the cytosol. Glutamine-Fructose-6-Phosphate Transaminase (EC 2.6.1.16), encoded by 754255.3.1679.peg.
- H2O + UDP-N-acetyl-alpha-D-glucosamine(2-) <=> N-acetyl-D-mannosamine + H+ + UDP in the cytosol. UDP-N-acetyl-D-glucosamine 2-epimerase (Hydrolysis) (EC 3.2.1.183, 5.1.3.14, 5.1.3.7), encoded by APPSER4_RS07825 or WP_005605480.1.
- N,N-diacetylchitobiose + H2O <=> 2 N-acetyl-D-glucosamine in the cytosol. Hexosaminidase (EC 3.2.1.52), encoded by APPSER4_RS05450.
- N-acetyl-D-glucosamine + ATP <=> N-Acetyl-D-glucosamine 1-phosphate + ADP + H+ in the cytosol. ATP:N-acetyl-D-glucosamine 1-phosphotransferase, encoded by WP_005604589.1 or APPSER4_RS04510.
- N-Acetyl-D-glucosamine 1-phosphate + H+ + UTP => Diphosphate + UDP-N-acetyl-alpha-D-glucosamine(2-) in the cytosol. UDP-N-Acetylglucosamine Diphosphorylase (EC 2.7.7.23), encoded by 754255.3.599_5_4.peg.
- UDP-N-acetyl-alpha-D-glucosamine(2-) <=> UDP-N-acetyl-D-mannosamine in the cytosol. UDP-N-acetylglucosamine 2-epimerase (EC 5.1.3.14), encoded by WP_005605480.1 or APPSER4_RS07825.
- H2O + 2 NAD+ + UDP-N-acetyl-D-mannosamine => 3 H+ + 2 NADH + UDP-N-acetyl-D-mannosaminouronate in the cytosol. UDP-N-acetyl-D-mannosamine oxidoreductase (EC 1.1.1.336), encoded by APPSER4_RS07820 or WP_005605478.1.
- UDP-N-acetyl-alpha-D-glucosamine(2-) <=> UDP-N-acetyl-D-galactosamine(2-) in the cytosol. UDP-N-Acetylglucosamine 4-Epimerase (EC 5.1.3.7), encoded by APPSER4_RS06485 or galE [WP_005598364.1].
- (R)-3-Hydroxytetradecanoyl-[acyl-carrier protein] + UDP-N-acetyl-alpha-D-glucosamine(2-) <=> acyl carrier protein + UDP-3-O-(3-hydroxytetradecanoyl)-N-acetylglucosamine in the cytosol. UDP-N-acetylglucosamine acyltransferase (EC 2.3.1.129), encoded by WP_005603706.1 or APPSER4_RS02130.
- Phosphoenolpyruvate + UDP-N-acetyl-alpha-D-glucosamine(2-) <=> phosphate + UDP-N-acetyl-3-O-(1-carboxyvinyl)-D-glucosamine in the cytosol. UDP-N-acetylglucosamine 1-carboxyvinyltransferase (EC 2.5.1.7), encoded by WP_005605081.1 or APPSER4_RS06410.
- N-acetylneuraminate + CTP => CMP-N-acetyl-beta-neuraminate(2-) + Diphosphate in the cytosol. CMP Sialic Acid Synthase (EC 2.7.7.43), encoded by APPSER4_RS08905.
- UDP-glucosamine <=> UDP-galactosamine in the cytosol. UDPglucosamine 4-epimerase, encoded by galE [WP_005598364.1] or APPSER4_RS06485.

Genes: WP_005604589.1, APPSER4_RS04510, WP_005605800.1, APPSER4_RS08920, nagA, APPSER4_RS08930, APPSER4_RS05450, WP_005605797.1, APPSER4_RS08910, DRF63_RS09590, APPSER4_RS08915, DRF63_RS03765, APPSER4_RS08905, galE, APPSER4_RS06485, APPSER4_RS08925, nagB, 754255.3.1679.peg, APPSER4_RS07820, WP_005605478.1, WP_005605480.1, APPSER4_RS07825, WP_005603706.1, APPSER4_RS02130, WP_005605081.1, APPSER4_RS06410, 754255.3.599_5_4.peg

Subsystem: Aminosugar metabolism